D-Glutamine and D-glutamate metabolism in Pseudomonas citronellolis
Subsystem of Pseudomonas_citronellolis_P3B5_SEED_model (roschlec/phdproject), a genome-scale metabolic model of Pseudomonas citronellolis. It holds 4 reactions and 5 genes.
The model file names no subsystems; reactions are grouped by the subsystem or pathway that their identifiers have in BiGG, VMH, KEGG or MetaCyc, so a group may be only a fragment of its pathway.

1. UDP-N-acetylmuramate:L-alanine ligase (ADP-forming) (rxn02286_c0), EC 6.3.2.8
   ATP + L-Alanine + UDP-MurNAc => ADP + Phosphate + H+ + UDP-N-acetylmuramoyl-L-alanine  (cytosol_0)
   Genes: fig|53408.12.peg.1226

2. UDP-N-acetylmuramoyl-L-alanine:D-glutamate ligase(ADP-forming) (rxn02008_c0), EC 6.3.2.9
   ATP + D-Glutamate + UDP-N-acetylmuramoyl-L-alanine => ADP + Phosphate + H+ + UDP-N-acetylmuramoyl-L-alanyl-D-glutamate  (cytosol_0)
   Genes: fig|53408.12.peg.1223

3. glutamate racemase (rxn00193_c0), EC 5.1.1.3
   L-Glutamate <=> D-Glutamate  (cytosol_0)
   Genes: fig|53408.12.peg.976 or fig|53408.12.peg.5997

4. D glutamate hydro lyase cyclizing 5 oxo D proline forming (rxn01157_c0), EC 4.2.1.48
   D-Glutamate <=> H2O + 5-Oxo-D-proline  (cytosol_0)
   Genes: fig|53408.12.peg.1698

Genes: fig|53408.12.peg.1698, fig|53408.12.peg.1226, fig|53408.12.peg.1223, fig|53408.12.peg.976, fig|53408.12.peg.5997